One subsystem of Pseudomonas_aeruginosa_F9670_SEED_model (liaochen1988/Source_code_for_Pseudomonas_Metabolomics_Paper), a genome-scale metabolic model of Pseudomonas aeruginosa: 10 reactions and 11 genes.
The model file names no subsystems; reactions are grouped by the subsystem or pathway that their identifiers have in BiGG, VMH, KEGG or MetaCyc, so a group may be only a fragment of its pathway.

1. CDPglucose 4,6-hydro-lyase, EC 4.2.1.45
   CDP-glucose → H2O + CDP-4-dehydro-6-deoxy-D-glucose  (cytosol_0)
   Genes: fig|287.6615.peg.5998

2. N-Acetyl-D-glucosamine-6-phosphate amidohydrolase, EC 3.5.1.25
   H2O + N-Acetyl-D-glucosamine 6-phosphate ⇌ Acetate + D-Glucosamine phosphate  (cytosol_0)
   Genes: fig|287.6615.peg.1264

3. D glucosamine 6 phosphate aminohydrolase ketol isomerizing, EC 3.5.99.6
   H2O + D-Glucosamine phosphate → NH3 + D-fructose-6-phosphate  (cytosol_0)
   Genes: fig|287.6615.peg.1263

4. D-Glucosamine 1-phosphate 1,6-phosphomutase, EC 5.4.2.10
   D-Glucosamine1-phosphate ⇌ D-Glucosamine phosphate  (cytosol_0)
   Genes: fig|287.6615.peg.5604

5. N-Acetyl-D-glucosamine 6-phosphate 2-epimerase, EC 5.1.3.9
   N-Acetyl-D-glucosamine 6-phosphate ⇌ N-Acetylmannosamine 6-phosphate  (cytosol_0)
   Genes: fig|287.6615.peg.4255

6. UDP-N-acetylmuramate:NADP+ oxidoreductase, EC 1.1.1.158, 1.3.1.98
   NADP + UDP-MurNAc ⇌ NADPH + H+ + UDP-N-acetylglucosamine enolpyruvate  (cytosol_0)
   Genes: fig|287.6615.peg.2070

7. Phosphoenolpyruvate UDP N acetyl D glucosamine 1 carboxyvinyl transferase, EC 2.5.1.7
   UDP-N-acetylglucosamine + Phosphoenolpyruvate ⇌ Phosphate + UDP-N-acetylglucosamine enolpyruvate  (cytosol_0)
   Genes: fig|287.6615.peg.5145

8. Acetyl-CoA:D-glucosamine-1-phosphate N-acetyltransferase, EC 2.3.1.157
   Acetyl-CoA + D-Glucosamine1-phosphate → CoA + H+ + N-Acetyl-D-glucosamine1-phosphate  (cytosol_0)
   Genes: fig|287.6615.peg.6485 and fig|287.6615.peg.6485

9. UTP:N-acetyl-alpha-D-glucosamine-1-phosphate uridylyltransferase, EC 2.7.7.23
   UTP + N-Acetyl-D-glucosamine1-phosphate ⇌ PPi + UDP-N-acetylglucosamine  (cytosol_0)
   Genes: fig|287.6615.peg.6485 and fig|287.6615.peg.6485

10. UDP-N-acetyl-D-glucosamine 4-epimerase, EC 5.1.3.2, 5.1.3.7
   UDP-N-acetylglucosamine ⇌ UDP-N-acetyl-D-galactosamine  (cytosol_0)
   Genes: fig|287.6615.peg.1896 or fig|287.6615.peg.4143 or fig|287.6615.peg.931

Genes: fig|287.6615.peg.5998, fig|287.6615.peg.1896, fig|287.6615.peg.4143, fig|287.6615.peg.931, fig|287.6615.peg.1264, fig|287.6615.peg.1263, fig|287.6615.peg.4255, fig|287.6615.peg.2070, fig|287.6615.peg.5145, fig|287.6615.peg.6485, fig|287.6615.peg.5604

Subsystem: Amino sugar and nucleotide sugar metabolism